EMBL GEMs Parapedobacter koreensis Jip14: Amino acids and related molecules
Organism: Parapedobacter koreensis Jip14
12 reactions and 10 genes.
The model file names no subsystems; reactions are grouped by the subsystem or pathway that their identifiers have in BiGG, VMH, KEGG or MetaCyc, so a group may be only a fragment of its pathway.

- (R)-2,3-Dihydroxy-3-methylpentanoate → H2O + R 2 Oxo 3 methylpentanoate in the cytosol. Dihydroxy acid dehydratase  2 3 dihydroxy 3 methylpentanoate, encoded by WP_090603581.1.
- H2O + L-Isoleucine + NAD+ ⇌ H+ + NADH + Ammonium + R 2 Oxo 3 methylpentanoate in the cytosol. Isoleucine dehydrogenase (EC 1.4.1.20, 1.4.1.9), encoded by WP_090604878.1.
- Reduced glutathione + H2O ⇌ Cys-Gly + L-Glutamate in the extracellular space. Gamma glutamyltransferase (EC 3.4.19, 3.4.19.13), encoded by WP_090606060.1.
- NAD+ + 3-Hydroxy-2-methylpropanoate → H+ + NADH + 2R 2 Methyl 3 oxopropanoate in the cytosol. 3 hydroxyisobutyrate dehydrogenase, no gene assigned.
- L-Glutamine + 5-[(5-phospho-1-deoxyribulos-1-ylamino)methylideneamino]-1-(5-phosphoribosyl)imidazole-4-carboxamide → 5-Amino-1-(5-Phospho-D-ribosyl)imidazole-4-carboxamide + D-erythro-1-(Imidazol-4-yl)glycerol 3-phosphate + L-Glutamate + 2 H+ in the cytosol. Imidazole glycerol 3 phosphate synthase (EC 2.4.2.-, 4.1.3.-, 4.3.2.), encoded by WP_090607454.1.
- L-Glutamate + 3-(Imidazol-4-yl)-2-oxopropyl phosphate → 2-Oxoglutarate + H+ + L-Histidinol phosphate in the cytosol. Histidinol phosphate transaminase (EC 2.6.1.9), encoded by WP_090606615.1 or WP_090607450.1.
- H2O + 4-Imidazolone-5-propanoate → N-Formimidoyl-L-glutamate in the cytosol. Imidazolonepropionase (EC 3.5.2, 3.5.2.7), no gene assigned.
- CoA + NAD+ + S Methylmalonate semialdehyde → CO2 + NADH + Propanoyl-CoA in the cytosol. Methylmalonate semialdehyde dehydrogenase  acylating, encoded by WP_090604339.1.
- Carbamoyl phosphate + L Ornithine ⇌ L-Citrulline + H+ + Phosphate in the cytosol. Ornithine carbamoyltransferase (EC 2.1.3.3), encoded by WP_090602736.1.
- L-Cysteine + H2O → H+ + Hydrogen sulfide + Ammonium + Pyruvate in the cytosol. Tryptophanase  L cysteine (EC 4.4.1.1, 4.4.1.28, 4.4.1.8), encoded by WP_090603139.1.
- Reduced thioredoxin + L Methionine S oxide → H2O + L-Methionine + Oxidized thioredoxin in the cytosol. L methionine S oxide reductase  trdrd (EC 1.8.4.13, 1.8.4.14), encoded by WP_090607550.1.
- Hydrogen peroxide + L-Methionine → H2O + L Methionine S oxide in the cytosol. L methionine S oxide reductase  H2O2, encoded by WP_090607550.1.